Thiamine metabolism in Acinetobacter baumannii strain 470.3354
Subsystem of iCN718 strain model 470.3354, a genome-scale metabolic model of Acinetobacter baumannii strain 470.3354. It holds 9 reactions and 8 genes.

- H2O + Thiamin <-> 4-Amino-5-hydroxymethyl-2-methylpyrimidine + 4-Methyl-5-(2-hydroxyethyl)-thiazole + H+ in the cytosol. Thiaminase (EC 3.5.99.2), encoded by ABAYE0200.
- 4-Amino-5-hydroxymethyl-2-methylpyrimidine + ATP C10H12N5O13P3 -> 4-Amino-2-methyl-5-phosphomethylpyrimidine + ADP C10H12N5O10P2 + H+ in the cytosol. Hydroxymethylpyrimidine kinase (ATP) (EC 2.7.1.49), encoded by ABAYE2989.
- 4-Amino-2-methyl-5-phosphomethylpyrimidine + ATP C10H12N5O13P3 -> 2-Methyl-4-amino-5-hydroxymethylpyrimidine diphosphate + ADP C10H12N5O10P2 in the cytosol. Phosphomethylpyrimidine kinase (EC 2.7.4.7), encoded by ABAYE2989.
- 2-Methyl-4-amino-5-hydroxymethylpyrimidine diphosphate + 4-Methyl-5-(2-phosphoethyl)-thiazole + H+ -> Diphosphate + Thiamin monophosphate in the cytosol. Thiamine-phosphate diphosphorylase (EC 2.5.1.3), encoded by ABAYE1010.
- ATP C10H12N5O13P3 + Thiamin monophosphate -> ADP C10H12N5O10P2 + Thiamine diphosphate in the cytosol. Thiamine-phosphate kinase (EC 2.7.4.16), encoded by ABAYE0093.
- H2O + Thiamine diphosphate <-> H+ + Phosphate + Thiamin monophosphate in the cytosol. Thiamin pyrophosphatase (EC 3.6.1, 3.6.1.-, 3.6.1.15), encoded by ABAYE3296.
- 4-Methyl-5-(2-hydroxyethyl)-thiazole + ATP C10H12N5O13P3 <-> 4-Methyl-5-(2-phosphoethyl)-thiazole + ADP C10H12N5O10P2 + H+ in the cytosol. Hydroxyethylthiazole kinase (EC 2.7.1.50), encoded by ABAYE1466.
- 5-amino-1-(5-phospho-D-ribosyl)imidazole -> 4-Amino-5-hydroxymethyl-2-methylpyrimidine in the cytosol. TBT, encoded by ABAYE3518.
- Glycine <-> Iminoglycine in the cytosol. DAAO, encoded by ABAYE2910.